Glycerolipid metabolism in Roseobacter litoralis (strain ATCC 49566 / DSM 6996 / JCM 21268 / NBRC 15278 / OCh 149)
Subsystem of Path2Models BMID000000141120, a genome-scale metabolic model of Roseobacter litoralis (strain ATCC 49566 / DSM 6996 / JCM 21268 / NBRC 15278 / OCh 149). It holds 8 reactions and 15 genes.
The model assigns no subsystems; reactions are grouped by the KEGG pathway of their KEGG reaction, so a group may be only a fragment of its pathway. Arrows are two-way because the pipeline did not curate directions.

- a 1,2-diacylglycerol-3-phosphate + CoA <=> 1-acyl-sn-glycerol 3-phosphate + acyl-CoA in the intracellular. acyl-CoA:1-acyl-sn-glycerol-3-phosphate 2-O-acyltransferase (EC 2.3.1.51), encoded by RLO149_c019080 or RLO149_c031060.
- CoA + 1-acyl-sn-glycerol 3-phosphate <=> acyl-CoA + sn-glycerol 3-phosphate(2-) in the intracellular. acyl-CoA:sn-glycerol-3-phosphate 1-O-acyltransferase (EC 2.3.1.15), encoded by RLO149_c023830 or RLO149_c027870 or RLO149_c030720.
- H(+) + sn-glycerol 3-phosphate(2-) + ADP <=> ATP + alditol in the intracellular. ATP:glycerol 3-phosphotransferase (EC 2.7.1.30), encoded by RLO149_c015580 or MetaCyc_GJEH_1546_MONOMER.
- H2O + sn-glycerol 3-phosphate(2-) <=> alditol + phosphate in the intracellular. sn-glycerol-3-phosphate phosphohydrolase (EC 3.1.3.21), encoded by RLO149_c015580.
- H(+) + NADH(2-) + glycerone <=> NAD(+) + alditol in the intracellular. glycerol:NAD+ 2-oxidoreductase (EC 1.1.1.1, 1.1.1.14, 1.1.1.287, 1.1.1.6, 1.1.99.22), no gene assigned.
- H2O + D-glyceraldehyde + NAD(+) <=> 2 H(+) + NADH(2-) + D-glycerate in the intracellular. D-Glyceraldehyde:NAD+ oxidoreductase (EC 1.2.1.3), encoded by MetaCyc_GJEH_1297_MONOMER or MetaCyc_GJEH_3853_MONOMER or MetaCyc_GJEH_3880_MONOMER.
- H(+) + ADP + glycerone phosphate <=> ATP + glycerone in the intracellular. ATP:glycerone phosphotransferase (EC 2.7.1.29), encoded by RLO149_c005480 or RLO149_c007340 or MetaCyc_GJEH_548_MONOMER or MetaCyc_GJEH_734_MONOMER.
- 3-[alpha-D-galactosyl-(1->6)-beta-D-galactosyl]-1,2-diacyl-sn-glycerol + H2O <=> D-galactopyranose + 1,2-diacyl-3-beta-D-galactosyl-sn-glycerol in the intracellular. Digalactosyl-diacylglycerol galactohydrolase (EC 3.2.1.22), encoded by RLO149_c015760.